Pyrimidine metabolism in Leptospira biflexa serovar Patoc (strain Patoc 1 / ATCC 23582 / Paris)
Subsystem of Path2Models BMID000000140382, a genome-scale metabolic model of Leptospira biflexa serovar Patoc (strain Patoc 1 / ATCC 23582 / Paris). It holds 39 reactions and 31 genes.
The model assigns no subsystems; reactions are grouped by the KEGG pathway of their KEGG reaction, so a group may be only a fragment of its pathway. Arrows are two-way because the pipeline did not curate directions.

1. ATP:UMP phosphotransferase, EC 2.7.4.14, 2.7.4.22, 2.7.4.25, 2.7.4.4
   UDP + ADP <=> ATP + UMP(2-)  (intracellular)
   Genes: LEPBI_I2615 or LEPBI_I2596

2. Uridine 5'-monophosphate phosphohydrolase, EC 3.1.3.1, 3.1.3.2, 3.1.3.25, 3.1.3.31, 3.1.3.5, 3.1.4.16
   H2O + UMP(2-) <=> uridine + phosphate  (intracellular)
   Genes: LEPBI_I0458

3. orotidine-5'-phosphate carboxy-lyase (UMP-forming), EC 4.1.1.23
   H(+) + orotidine 5'-phosphate(3-) <=> CO(2) + UMP(2-)  (intracellular)
   Genes: LEPBI_II0110

4. Uridine triphosphate pyrophosphohydrolase, EC 3.1.3.31, 3.1.4.1, 3.6.1.19, 3.6.1.23, 3.6.1.8, 3.6.1.9
   H(+) + diphosphate(3-) + UMP(2-) <=> UTP (3-) + H2O  (intracellular)
   Genes: LEPBI_I0654 or LEPBI_I2667

5. UTP:RNA uridylyltransferase, EC 2.7.7.48, 2.7.7.52, 2.7.7.6
   diphosphate(3-) + A 3'-phosphopolynucleotide <=> UTP (3-) + A 3'-phosphopolynucleotide  (intracellular)
   Genes: LEPBI_I1939 or LEPBI_I1971 or LEPBI_I1972

6. polyribonucleotide:phosphate uridylyltransferase, EC 2.7.7.8
   UDP + A 3'-phosphopolynucleotide <=> A 3'-phosphopolynucleotide + phosphate  (intracellular)
   Genes: LEPBI_I1529

7. CTP:RNA cytidylyltransferase (DNA-directed), EC 2.7.7.48, 2.7.7.6
   A 3'-phosphopolynucleotide + CTP(3-) <=> diphosphate(3-) + A 3'-phosphopolynucleotide  (intracellular)
   Genes: LEPBI_I1939 or LEPBI_I1971 or LEPBI_I1972

8. polyribonucleotide:phosphate cytidylyltransferase, EC 2.7.7.8
   CDP + A 3'-phosphopolynucleotide <=> A 3'-phosphopolynucleotide + phosphate  (intracellular)
   Genes: LEPBI_I1529

9. Orotidine-5'-phosphate:diphosphate phospho-alpha-D-ribosyl-transferase, EC 2.4.2.10
   orotate + 5-phosphoribosyl diphosphate <=> diphosphate(3-) + orotidine 5'-phosphate(3-)  (intracellular)
   Genes: LEPBI_I2428

10. Deoxycytidine triphosphate:DNA deoxynucleotidyltransferase (DNA-directed), EC 2.7.7.7
   diphosphate(3-) + DNA <=> dCTP(3-) + DNA  (intracellular)
   Genes: LEPBI_I0002 or LEPBI_I0012 or LEPBI_I0674 or LEPBI_I2161 or LEPBI_I2936 or LEPBI_I3461 or LEPBI_I3479

11. ATP:dCDP phosphotransferase, EC 2.7.4.6
   H(+) + ATP + dCDP <=> dCTP(3-) + ADP  (intracellular)
   Genes: LEPBI_I0084

12. dCTP aminohydrolase, EC 3.5.4.13, 3.5.4.14
   H(+) + H2O + dCTP(3-) <=> NH4(+) + dUTP(3-)  (intracellular)
   Genes: LEPBI_I3246

13. dUTP nucleotidohydrolase, EC 3.6.1.19, 3.6.1.23
   H2O + dUTP(3-) <=> H(+) + diphosphate(3-) + dUMP  (intracellular)
   Genes: LEPBI_I1531 or LEPBI_I0654 or LEPBI_I2667

14. 5,10-methylenetetrahydrofolate,NADPH:dUMP C-methyltransferase, EC 2.1.1.148
   H(+) + (6R)-5,10-methylenetetrahydrofolate + dUMP + NADPH <=> dTMP + NADP(+) + (6S)-5,6,7,8-tetrahydrofolate  (intracellular)
   Genes: LEPBI_I3300

15. ATP:dTMP phosphotransferase, EC 2.7.4.12, 2.7.4.9
   dTDP + ADP <=> dTMP + ATP  (intracellular)
   Genes: LEPBI_I1268

16. Thymidylate 5'-phosphohydrolase, EC 3.1.3.35, 3.1.3.5
   H2O + dTMP <=> thymidine + phosphate  (intracellular)
   Genes: LEPBI_I0458

17. NADPH:oxidized-thioredoxin oxidoreductase, EC 1.6.4.5, 1.8.1.9
   H(+) + thioredoxin disulfide + NADPH <=> thioredoxin + NADP(+)  (intracellular)
   Genes: LEPBI_I2359

18. 2'-Deoxyuridine 5'-diphosphate:oxidized-thioredoxin 2'-oxidoreductase, EC 1.17.4.1
   thioredoxin + UDP <=> thioredoxin disulfide + H2O + dUDP  (intracellular)
   Genes: LEPBI_I1686

19. ATP:dUDP phosphotransferase, EC 2.7.4.6
   H(+) + ATP + dUDP <=> dUTP(3-) + ADP  (intracellular)
   Genes: LEPBI_I0084

20. ATP:dUMP phosphotransferase, EC 2.7.4.14, 2.7.4.22, 2.7.4.25, 2.7.4.4, 2.7.4.9, 2.7.4.-
   dUDP + ADP <=> dUMP + ATP  (intracellular)
   Genes: LEPBI_I1268

21. 2'-Deoxycytidine diphosphate:oxidized-thioredoxin 2'-oxidoreductase, EC 1.17.4.1
   thioredoxin + CDP <=> thioredoxin disulfide + H2O + dCDP  (intracellular)
   Genes: LEPBI_I1686

22. ATP:dCMP phosphotransferase, EC 2.7.4.14, 2.7.4.25, 2.7.4.-
   dCDP + ADP <=> dCMP(2-) + ATP  (intracellular)
   Genes: LEPBI_I2596

23. 2'-Deoxycytidine 5'-monophosphate phosphohydrolase, EC 3.1.3.-, 3.1.3.5
   H2O + dCMP(2-) <=> 2'-deoxycytidine + phosphate  (intracellular)
   Genes: LEPBI_I0458

24. dCDP nucleotidohydrolase, EC 3.6.1.12, 3.6.1.15, 3.6.1.19, 3.6.1.6, 3.6.1.9
   H2O + dCDP <=> H(+) + dCMP(2-) + phosphate  (intracellular)
   Genes: LEPBI_I2596

25. deoxythymidine triphosphate:DNA deoxynucleotidyltransferase (DNA-directed), EC 2.7.7.7
   diphosphate(3-) + DNA <=> dTTP(3-) + DNA  (intracellular)
   Genes: LEPBI_I0002 or LEPBI_I0012 or LEPBI_I0674 or LEPBI_I2161 or LEPBI_I2936 or LEPBI_I3461 or LEPBI_I3479

26. ATP:dTDP phosphotransferase, EC 2.7.4.6
   H(+) + dTDP + ATP <=> dTTP(3-) + ADP  (intracellular)
   Genes: LEPBI_I0084

27. CTP aminohydrolase, EC 3.5.4.13
   H(+) + H2O + CTP(3-) <=> UTP (3-) + NH4(+)  (intracellular)
   Genes: LEPBI_I3246

28. UTP:ammonia ligase (ADP-forming), EC 6.3.4.2
   2 H(+) + CTP(3-) + ADP + phosphate <=> UTP (3-) + NH4(+) + ATP  (intracellular)
   Genes: LEPBI_I1645

29. ATP:UDP phosphotransferase, EC 2.7.4.6
   H(+) + UDP + ATP <=> UTP (3-) + ADP  (intracellular)
   Genes: LEPBI_I0084

30. UTP:L-glutamine amido-ligase (ADP-forming), EC 6.3.4.2
   2 H(+) + CTP(3-) + ADP + L-glutamate + phosphate <=> UTP (3-) + H2O + ATP + L-glutamine zwitterion  (intracellular)
   Genes: LEPBI_I1645

31. hydrogen-carbonate:L-glutamine amido-ligase (ADP-forming, carbamate-phosphorylating), EC 6.3.5.5
   H2O + 2 ATP + L-glutamine zwitterion + bicarbonate <=> 2 H(+) + carbamoyl phosphate(2-) + 2 ADP + L-glutamate + phosphate  (intracellular)
   Genes: LEPBI_I0815 or LEPBI_I1281

32. carbamoyl-phosphate:L-aspartate carbamoyltransferase, EC 2.1.3.2
   H(+) + N-carbamoyl-L-aspartate(2-) + phosphate <=> carbamoyl phosphate(2-) + L-aspartate(1-)  (intracellular)
   Genes: LEPBI_I1026

33. (S)-dihydroorotate:fumarate oxidoreductase, EC 1.3.98.1
   orotate + succinate(2-) <=> (S)-dihydroorotate + fumarate(2-)  (intracellular)
   Genes: LEPBI_I0092

34. (S)-dihydroorotate amidohydrolase, EC 3.5.2.3
   H2O + (S)-dihydroorotate <=> H(+) + N-carbamoyl-L-aspartate(2-)  (intracellular)
   Genes: LEPBI_I0308

35. (S)-dihydroorotate:quinone oxidoreductase, EC 1.3.5.2
   orotate + a quinol <=> a quinone + (S)-dihydroorotate  (intracellular)
   Genes: LEPBI_I0092

36. (S)-dihydroorotate:NAD+ oxidoreductase, EC 1.3.1.14, 1.3.3.2, 1.3.99.11
   H(+) + NADH(2-) + orotate <=> (S)-dihydroorotate + NAD(+)  (intracellular)
   Genes: LEPBI_I0092

37. ATP:CDP phosphotransferase, EC 2.7.4.3, 2.7.4.6
   H(+) + CDP + ATP <=> CTP(3-) + ADP  (intracellular)
   Genes: LEPBI_I0084

38. ATP:CMP phosphotransferase, EC 2.7.4.14, 2.7.4.25, 2.7.4.3
   CDP + ADP <=> ATP + CMP  (intracellular)
   Genes: LEPBI_I2596

39. Cytidine-5'-monophosphate phosphohydrolase, EC 3.1.3.1, 3.1.3.2, 3.1.3.5
   H2O + CMP <=> cytidine + phosphate  (intracellular)
   Genes: LEPBI_I0458

Genes: LEPBI_I1686, LEPBI_I2615, LEPBI_I2596, LEPBI_I3300, LEPBI_I0815, LEPBI_I1281, LEPBI_I1026, LEPBI_I0308, LEPBI_I0092, LEPBI_I2428, LEPBI_I1529, LEPBI_I1939, LEPBI_I1971, LEPBI_I1972, LEPBI_I0084, LEPBI_I3246, LEPBI_I1645, LEPBI_I0458, LEPBI_I2359, LEPBI_I0002, LEPBI_I0012, LEPBI_I0674, LEPBI_I2161, LEPBI_I2936, LEPBI_I3461, LEPBI_I3479, LEPBI_I1531, LEPBI_I0654, LEPBI_I2667, LEPBI_I1268, LEPBI_II0110